A KEGG organism pathway
Organism: Mycobacterium canettii CIPT 140010059 (Prokaryotes > Bacteria > Actinomycetota > Mycobacterium)
Projected from a reference pathway through KEGG orthologs, so not all of it need apply to this organism.
Only part of this genome's gene assignments is listed here.

Genes:
- ligA (MCAN_30371): putative DNA ligase [NAD dependent] LIGA (polydeoxyribonucleotide synthase [NAD+]) [K01972; EC 6.5.1.2]
- dnaE1 (MCAN_15701): putative DNA polymerase III (alpha chain) DNAE1 (DNA nucleotidyltransferase) [K02337; EC 2.7.7.7]
- dnaN (MCAN_00011): DNA polymerase III (beta chain) DNAN (DNA nucleotidyltransferase) [K02338; EC 2.7.7.7]
- MCAN_24471: conserved hypothetical protein [K02340; EC 2.7.7.7]
- MCAN_36641: putative DNA polymerase [K02341; EC 2.7.7.7]
- MCAN_22131: conserved hypothetical protein [K02342; EC 2.7.7.7]
- dnaQ (MCAN_37331): putative DNA polymerase III (epsilon subunit) DNAQ [K02342; EC 2.7.7.7]
- dnaZX (MCAN_37431): DNA polymerase III (subunit gamma\/TAU) DNAZ\/X [K02343; EC 2.7.7.7]
- ssb (MCAN_00531): putative single-strand binding protein SSB (helix-destabilizing protein) [K03111]
- MCAN_25171: conserved hypothetical protein [K03111]
- xseA (MCAN_11181): putative exodeoxyribonuclease VII (large subunit) XSEA (exonuclease VII large subunit) [K03601; EC 3.1.11.6]
- xseB (MCAN_11171): putative exodeoxyribonuclease VII (small subunit) XSEA (exonuclease VII small subunit) [K03602; EC 3.1.11.6]
- uvrD1 (MCAN_09531): putative ATP-dependent DNA helicase II UVRD1 [K03657; EC 5.6.2.4]
- uvrD2 (MCAN_32131): putative ATP-dependent DNA helicase II UVRD2 [K03657; EC 5.6.2.4]
- MCAN_32171: putative ATP-dependent DNA helicase [K03657; EC 5.6.2.4]

This pathway is Mismatch repair - Mycobacterium canettii CIPT 140010059.
KEGG pathway mce03430
Class: Genetic Information Processing > Replication and repair
